One subsystem of EMBL GEMs Virgibacillus massiliensis Vm 5, a genome-scale metabolic model of Virgibacillus massiliensis Vm 5: 6 reactions and 7 genes.
The model file names no subsystems; reactions are grouped by the subsystem or pathway that their identifiers have in BiGG, VMH, KEGG or MetaCyc, so a group may be only a fragment of its pathway.

1. 4 hydroxyphenylacetate 3 monooxygenase FADH2, EC 1.14.14.9
   Flavin adenine dinucleotide reduced + O2 + 4-Hydroxyphenylacetate => Flavin adenine dinucleotide oxidized + H2O + 3-4-Dihydroxyphenylacetate  (cytosol)
   Genes: WP_038245536.1

2. 3 4 dihydroxyphenylacetate 2 3 dioxygenase, EC 1.13.11.15
   O2 + 3-4-Dihydroxyphenylacetate => H+ + 2-Hydroxy-5-carboxymethylmuconate-Semialdehyde  (cytosol)

3. 4 carboxy 2 hydroxymuconate 6 semialdehyde dehydrogenase, EC 1.2.1.60
   H2O + Nicotinamide adenine dinucleotide + 2-Hydroxy-5-carboxymethylmuconate-Semialdehyde => 2 H+ + Nicotinamide adenine dinucleotide - reduced + 5-Carboxymethyl-2-hydroxymuconate  (cytosol)
   Genes: WP_021291958.1 or WP_038242422.1

4. 5 carboxymethyl 2 hydroxymuconate delta isomerase, EC 5.3.3.10
   5-Carboxymethyl-2-hydroxymuconate => 5-Carboxy-2-oxohept-3-enedioate  (cytosol)
   Genes: WP_021291953.1

5. 5 carboxy 2 oxohept 3 enedioate decarboxylation
   H+ + 5-Carboxy-2-oxohept-3-enedioate => CO2 + 2-Hydroxyhepta-2-4-dienedioate  (cytosol)
   Genes: WP_021289039.1 or WP_038245540.1

6. 4 hydroxyphenylacetate 3 monooxygenase nadh, EC 1.14.14.9
   H+ + Nicotinamide adenine dinucleotide - reduced + O2 + 4-Hydroxyphenylacetate => H2O + Nicotinamide adenine dinucleotide + 3-4-Dihydroxyphenylacetate  (cytosol)
   Genes: WP_031335544.1 or WP_038245536.1 or (WP_031335544.1 and WP_038245536.1)

Subsystem: 4 hydroxyphenylacetate catabolism